One subsystem of tmpcompute (MatheusAmorim7/archivesforfastcore), a genome-scale metabolic model of an organism or community that the file does not name: 4 reactions.
The model file names no subsystems; reactions are grouped by the subsystem or pathway that their identifiers have in BiGG, VMH, KEGG or MetaCyc, so a group may be only a fragment of its pathway.

- L-Glutamate_5-semialdehyde(m) + NAD+(m) + H2O(m) <-> Glutamate(m) + NADH(m) in the mito. L-Glutamate 5-semialdehyde:NAD+ oxidoreductase Arginine and proline metabolism EC:1.5.1.12 (EC 1.2.1.88), no gene assigned.
- Glutamine(c) + Pyruvate(c) -> 2-Oxoglutaramate(c) + Alanine(c) in the cyto. L-Glutamine:pyruvate aminotransferase Glutamate metabolism EC:2.6.1.15, no gene assigned.
- Glutamine(m) + Pyruvate(m) -> 2-Oxoglutaramate(m) + Alanine(m) in the mito. L-Glutamine:pyruvate aminotransferase Glutamate metabolism EC:2.6.1.15, no gene assigned.
- 2-Oxoglutaramate(m) + H2O(m) -> AKG(m) + NH3(m) in the mito. 2-Oxoglutaramate amidohydrolase Glutamate metabolism EC:3.5.1.3 (EC 3.5.1.111), no gene assigned.

Subsystem: UREA CYCLE